Redox Metabolism in an organism or community that the file does not name
Subsystem of E3M09 (sirno/niche_expansion_data), a genome-scale metabolic model of an organism or community that the file does not name. It holds 3 reactions and 4 genes.
The model file names no subsystems; reactions are grouped by the subsystem or pathway that their identifiers have in BiGG, VMH, KEGG or MetaCyc, so a group may be only a fragment of its pathway.

1. NO
   Nitric oxide + Superoxide anion -> Nitrate  (cytosol)

2. Peroxidase (multiple substrates) (PRDX), EC 1.11.1.7
   Hydrogen peroxide + Methanol -> Formaldehyde + 2 H2O  (cytosol)
   Genes: SEED_fig_6666666_304732_peg_594

3. Aldehyde dehydrogenase  formaldehyde  NAD (ALDD1), EC 1.2.1.46
   Formaldehyde + H2O + NAD+ -> Formate + 2 H+ + NADH  (cytosol)
   Genes: SEED_fig_6666666_304732_peg_111 or SEED_fig_6666666_304732_peg_233 or SEED_fig_6666666_304732_peg_416